Organism: Mus musculus
Category: Metabolic

## Description
A triglyceride (TG, triacylglycerol, TAG, or triacylglyceride) is an ester derived from glycerol and three fatty acids. Triglycerides are the main constituents of body fat in humans and other animals, as well as vegetable fat. They are also present in the blood to enable the bidirectional transference of adipose fat and blood glucose from the liver, and are a major component of human skin oils (Wikipedia). De novo biosynthesis of triglycerides is also known as the phosphatidic acid pathway, and it is mainly associated with the liver and adipose tissue. All membrane-localized enzymes are coloured dark green in the image. First, dihydroxyacetone phosphate (or glycerone phosphate) from glycolysis is used by the cytosolic enzyme glycerol-3-phosphate dehydrogenase [NAD(+)] to synthesize sn-glycerol 3-phosphate. Second, the mitochondrial outer membrane enzyme glycerol-3-phosphate acyltransferase esterifies an acyl-group to the sn-1 position of sn-glycerol 3-phosphate to form 1-acyl-sn-glycerol 3-phosphate (lysophosphatidic acid or LPA). The next three steps are localized to the endoplasmic reticulum membrane. The enzyme 1-acyl-sn-glycerol-3-phosphate acyltransferase converts LPA into phosphatidic acid (1,2-diacyl-sn-glycerol 3-phosphate) by esterifying an acyl-group to the sn-2 position of the glycerol backbone. Next, magnesium-dependent phosphatidate phosphatase catalyzes the conversion of phosphatidic acid into diacylglycerol. Last, the enzyme diacylglycerol O-acyltransferase synthesizes triacylglycerol from diacylglycerol and a fatty acyl-CoA.

## Reactions and transport
1. NADH + Dihydroxyacetone phosphate + Hydrogen Ion => NAD + Glycerol 3-phosphate; catalysed by Glycerol-3-phosphate dehydrogenase [NAD(+)], cytoplasmic (Gpd1)
2. Tetradecanoyl-CoA + Glycerol 3-phosphate => Coenzyme A + LPA(14:0/0:0); catalysed by Glycerol-3-phosphate acyltransferase 1, mitochondrial (Gpam)
3. Transport: LPA(14:0/0:0) [Mitochondrial Outer Membrane] => LPA(14:0/0:0) [Endoplasmic Reticulum Membrane]
4. LPA(14:0/0:0) + Erucoyl-CoA => Coenzyme A + PA(14:0/22:1(13Z)); catalysed by 1-acyl-sn-glycerol-3-phosphate acyltransferase beta (Agpat2)
5. Water + PA(14:0/22:1(13Z)) => Phosphate + DG(14:0/22:1(13Z)/0:0); catalysed by Phosphatidate phosphatase LPIN1 (Lpin1)
6. DG(14:0/22:1(13Z)/0:0) + Erucoyl-CoA => Coenzyme A + TG(14:0/22:1(13Z)/22:1(13Z)); catalysed by Diacylglycerol O-acyltransferase 1 (Dgat1)

## Linked pathways
Glycolysis via Dihydroxyacetone phosphate

## Proteins
Diacylglycerol O-acyltransferase 1 (Dgat1, Q9Z2A7); Glycerol-3-phosphate acyltransferase 1, mitochondrial (Gpam, Q61586); Phosphatidate phosphatase LPIN1 (Lpin1, Q91ZP3); 1-acyl-sn-glycerol-3-phosphate acyltransferase beta (Agpat2, Q8K3K7); Glycerol-3-phosphate dehydrogenase [NAD(+)], cytoplasmic (Gpd1, P13707)

## Metabolites
Coenzyme A; DG(14:0/22:1(13Z)/0:0); Dihydroxyacetone phosphate; Erucoyl-CoA; Glycerol 3-phosphate; Hydrogen Ion; LPA(14:0/0:0); NAD; NADH; PA(14:0/22:1(13Z)); Phosphate; TG(14:0/22:1(13Z)/22:1(13Z)); Tetradecanoyl-CoA; Water

Pathway: De Novo Triacylglycerol Biosynthesis TG(14:0/22:1(13Z)/22:1(13Z)) (SMP0064301, PW065311)